Pyrimidine catabolism in Leuconostoc citreum LBAE C11
Subsystem of AGORA2 Leuconostoc citreum LBAE C11, a genome-scale metabolic model of Leuconostoc citreum LBAE C11, version 2.01. It holds 9 reactions and 5 genes.
Reactions are grouped by the subsystem they have in other AGORA2 strains.

1. DCMP Deaminase (DCMPDA), EC 3.5.4.12
   dCMP + H2O + H+ <=> dUMP + Ammonium  (cytoplasm)
   Genes: LEUCOC11_RS03550

2. 5-Nucleotidase (dUMP) (NTD1), EC 3.1.3.5, 3.1.3.89
   dUMP + H2O => Deoxyuridine + phosphate  (cytoplasm)
   Genes: LEUCOC11_RS04800

3. DUTP Diphosphatase (DUTPDP), EC 3.6.1.-, 3.6.1.23, 3.6.1.9
   dUTP + H2O => dUMP + H+ + Diphosphate  (cytoplasm)
   Genes: LEUCOC11_RS02580

4. 5-Nucleotidase (UMP) (NTD2), EC 3.1.3.5
   H2O + UMP => phosphate + Uridine  (cytoplasm)
   Genes: LEUCOC11_RS04800

5. 5-Nucleotidase (dCMP) (NTD3), EC 3.1.3.5, 3.1.3.89
   dCMP + H2O => Deoxycytidine + phosphate  (cytoplasm)
   Genes: LEUCOC11_RS04800

6. Deoxycytidine Deaminase (DCYTD), EC 3.5.4.5
   Deoxycytidine + H2O + H+ => Deoxyuridine + Ammonium  (cytoplasm)
   Genes: LEUCOC11_RS09275 or LEUCOC11_RS07790

7. 5-Nucleotidase (CMP) (NTD4), EC 3.1.3.5, 3.1.3.91
   CMP + H2O => Cytidine + phosphate  (cytoplasm)
   Genes: LEUCOC11_RS04800

8. Cytidine Deaminase (CYTD), EC 3.5.4.5
   Cytidine + H2O + H+ => Ammonium + Uridine  (cytoplasm)
   Genes: LEUCOC11_RS07790 or LEUCOC11_RS09275

9. 5-Nucleotidase (dTMP) (NTD5), EC 3.1.3.35, 3.1.3.5, 3.1.3.89
   dTMP + H2O => phosphate + Thymidine  (cytoplasm)
   Genes: LEUCOC11_RS04800

Genes: LEUCOC11_RS07790, LEUCOC11_RS09275, LEUCOC11_RS03550, LEUCOC11_RS02580, LEUCOC11_RS04800